L-valine degradation I in an organism or community that the file does not name
Subsystem of Generated from BioCyc Pathway/Genome Database (SystemsBioinformatics/pub-data), a genome-scale metabolic model of an organism or community that the file does not name. It holds 9 reactions and 15 genes.

1. 1.2.4.4-RXN (_1.2.4.4-RXN)
   3-methyl-2-oxobutanoate + an [apo BCAA dehydrogenase E2 protein] N6-lipoyl-L-lysine + H+ → an [apo BCAA dehydrogenase E2 protein] N6-S-[2-methylpropanoyl]dihydrolipoyl-L-lysine + CO2  (CCO-CYTOSOL)
   Note: BIOCYC: 1.2.4.4-RXN

2. 2.6.1.22-RXN (_2.6.1.22-RXN)
   (S)-3-amino-2-methylpropanoate + 2-oxoglutarate ⇌ (S)-methylmalonate-semialdehyde + L-glutamate  (CCO-CYTOSOL)
   Note: BIOCYC: 2.6.1.22-RXN

3. RXN-11213, EC 1.2.1.27
   (S)-methylmalonate-semialdehyde + NAD+ + coenzyme A + H2O → hydrogencarbonate + propanoyl-CoA + NADH + H+  (CCO-CYTOSOL)
   Note: BIOCYC: RXN-11213

4. 1.2.1.25-RXN (_1.2.1.25-RXN)
   3-methyl-2-oxobutanoate + NAD+ + coenzyme A → isobutanoyl-CoA + NADH + CO2  (CCO-CYTOSOL)
   Note: BIOCYC: 1.2.1.25-RXN

5. 2.3.1.168-RXN (_2.3.1.168-RXN)
   isobutanoyl-CoA + an [apo BCAA dehydrogenase E2 protein] N6-dihydrolipoyl-L-lysine → an [apo BCAA dehydrogenase E2 protein] N6-S-[2-methylpropanoyl]dihydrolipoyl-L-lysine + coenzyme A  (CCO-CYTOSOL)
   Note: BIOCYC: 2.3.1.168-RXN

6. 2-Methylpropanoyl-CoA:(acceptor) 2,3-oxidoreductase (MEPROPCOA-FAD-RXN), EC 1.3.8.-
   FAD + isobutanoyl-CoA + H+ → methylacrylyl-CoA + FADH2  (CCO-CYTOSOL)
   Note: BIOCYC: MEPROPCOA-FAD-RXN

7. Enoyl hydrase (METHYLACYLYLCOA-HYDROXY-RXN), EC 4.2.1.17
   methylacrylyl-CoA + H2O → (S)-3-hydroxy-isobutanoyl-CoA  (CCO-CYTOSOL)
   Genes: (BP0029) or (BP0145) or (BP0309) or (BP0417) or (BP0635) or (BP0669) or (BP1702) or (BP1782) or (BP1808) or (BP2550) or (BP2677) or (BP3198) or (BP3277) or (BP3304)
   Note: BIOCYC: METHYLACYLYLCOA-HYDROXY-RXN

8. 3-HYDROXYISOBUTYRYL-COA-HYDROLASE-RXN (_3-HYDROXYISOBUTYRYL-COA-HYDROLASE-RXN), EC 3.1.2.4
   (S)-3-hydroxy-isobutanoyl-CoA + H2O → (S)-3-hydroxy-isobutanoate + coenzyme A + H+  (CCO-CYTOSOL)
   Note: BIOCYC: 3-HYDROXYISOBUTYRYL-COA-HYDROLASE-RXN

9. 3-HYDROXYISOBUTYRATE-DEHYDROGENASE-RXN (_3-HYDROXYISOBUTYRATE-DEHYDROGENASE-RXN), EC 1.1.1.31
   (S)-3-hydroxy-isobutanoate + NAD+ → (S)-methylmalonate-semialdehyde + NADH + H+  (CCO-CYTOSOL)
   Genes: BP1447
   Note: BIOCYC: 3-HYDROXYISOBUTYRATE-DEHYDROGENASE-RXN

Genes: BP1447, BP0029, BP0145, BP0309, BP0417, BP0635, BP0669, BP1702, BP1782, BP1808, BP2550, BP2677, BP3198, BP3277, BP3304